One subsystem of Ec_iAF1260 (abdoudesouki/ccFBApy), a genome-scale metabolic model of Escherichia coli str. K-12 substr. MG1655: 14 reactions and 14 genes.
The model file names no subsystems; reactions are grouped by the subsystem or pathway that their identifiers have in BiGG, VMH, KEGG or MetaCyc, so a group may be only a fragment of its pathway.

- Succinyl CoA + L Homoserine -> CoA + O Succinyl L homoserine in the cytosol. homoserine O succinyltransferase (EC 2.3.1.46), encoded by metA [b4013].
- L Cysteine + O Succinyl L homoserine -> H + Succinate + L Cystathionine in the cytosol. O succinylhomoserine lyase L cysteine (EC 2.5.1.48), encoded by metB [b3939].
- H2O + L Cystathionine -> Ammonium + Pyruvate + L Homocysteine in the cytosol. cystathionine b lyase (EC 4.4.1.8), encoded by malY [b1622] or metC [b3008].
- S Adenosyl L methionine + L Homocysteine -> H + S Adenosyl L homocysteine + L Methionine in the cytosol. homocysteine S methyltransferase (EC 2.1.1, 2.1.1.10), encoded by mmuM [b0261].
- H2O + S Adenosyl L homocysteine -> Adenine + S Ribosyl L homocysteine in the cytosol. S adenosylhomocysteine nucleosidase (EC 3.2.2.9), encoded by mtn [b0159].
- S Ribosyl L homocysteine -> L Homocysteine + 4 5 dihydroxy 2 3 pentanedione in the cytosol. S ribosylhomocysteine cleavage enzyme (EC 4.4.1.21), encoded by luxS [b2687].
- 4 5 dihydroxy 2 3 pentanedione -> H2O + 4 hydroxy 5 methyl 3 2H furanone in the cytosol. 4 5 dihydroxy 2 3 pentanedione cyclization spontaneous, spontaneous (no gene).
- L Homocysteine + S Methyl L methionine -> H + 2 L Methionine in the cytosol. Homocysteine Methyltransferase (EC 2.1.1.10), encoded by mmuM [b0261].
- ATP + H2O + L Methionine -> Phosphate + Diphosphate + S Adenosyl L methionine in the cytosol. methionine adenosyltransferase (EC 2.5.1.6), encoded by metK [b2942].
- Hydrogen peroxide + L Methionine -> H2O + L Methionine Sulfoxide in the cytosol. methionine oxidation spontaneous, spontaneous (no gene).
- Reduced thioredoxin + L Methionine Sulfoxide -> H2O + L Methionine + Oxidized thioredoxin in the cytosol. L methionine S oxide reductase (EC 1.8.4.13, 1.8.4.14), encoded by (msrA [b4219] and trxC [b2582]) or (msrA [b4219] and trxA [b3781]).
- Hydrogen peroxide + L Methionine -> H2O + L methionine R sulfoxide in the cytosol. methionine oxidation 2 spontaneous, spontaneous (no gene).
- Reduced thioredoxin + L methionine R sulfoxide -> H2O + L Methionine + Oxidized thioredoxin in the cytosol. L methionine R sulfoxide reductase (EC 1.8.4.14), encoded by (msrB [b1778] and trxC [b2582]) or (msrB [b1778] and trxA [b3781]).
- L Homocysteine + 5 Methyltetrahydrofolate -> H + 5 6 7 8 Tetrahydrofolate + L Methionine in the cytosol. methionine synthase (EC 2.1.1.13), encoded by metH [b4019] or metE [b3829].

Subsystem: Methionine Metabolism